Exchange and demand reactions in Shewanella oneidensis
Subsystem of all_models_refined (auz107/DS_Lab), a genome-scale metabolic model of Shewanella oneidensis. It holds 35 reactions.

Boundary reactions, extracellular space, both ways: ala-D; ala-L; arg-L; Arsenate AsHO4; Arsenite AsH3O3; asp-L; cobalt3; Cr(OH)3; cys-L; dad-2; Formamide; gln-L; glu-L; gly-asp-L; (R)-Glycerate; gly-glu-L; ile-L; Myo Inositol hexakisphosphate C6H6O24P6; 1D myo inositol 1 3 4 5 6 pentakisphosphate C6H7O21P5; lac-D; lac-L; leu-L; lys-L; mal-L; mn4o; orn-L; ser-L; thr-L; trp-L; tttnt; tyr-L; urdio; urnyl; val-L; wo4.